Cardiolipin Biosynthesis CL(i-12:0/i-13:0/i-15:0/i-19:0) (SMP0051561, PW052469)

Organism: Homo sapiens
Category: Disease

Summary:
Cardiolipin (CL) is an important component of the inner mitochondrial membrane where it constitutes about 20% of the total lipid composition. It is essential for the optimal function of numerous enzymes that are involved in mitochondrial energy metabolism. (Wikipedia) Cardiolipin biosynthesis occurs mainly in the mitochondria, but there also exists an alternative synthesis route for CDP-diacylglycerol that takes place in the endoplasmic reticulum. This second route may supplement this pathway. All membrane-localized enzymes are coloured dark green in the image. First, dihydroxyacetone phosphate (or glycerone phosphate) from glycolysis is used by the cytosolic enzyme glycerol-3-phosphate dehydrogenase [NAD(+)] to synthesize sn-glycerol 3-phosphate. Second, the mitochondrial outer membrane enzyme glycerol-3-phosphate acyltransferase esterifies an acyl-group to the sn-1 position of sn-glycerol 3-phosphate to form 1-acyl-sn-glycerol 3-phosphate (lysophosphatidic acid or LPA). Third, the enzyme 1-acyl-sn-glycerol-3-phosphate acyltransferase converts LPA into phosphatidic acid (PA or 1,2-diacyl-sn-glycerol 3-phosphate) by esterifying an acyl-group to the sn-2 position of the glycerol backbone. PA is then transferred to the inner mitochondrial membrane to continue cardiolipin synthesis. Fourth, magnesium-dependent phosphatidate cytidylyltransferase catalyzes the conversion of PA into CDP-diacylglycerol. Fifth, CDP-diacylglycerol--glycerol-3-phosphate 3-phosphatidyltransferase synthesizes phosphatidylglycerophosphate (PGP). Sixth, phosphatidylglycerophosphatase and protein-tyrosine phosphatase dephosphorylates PGP to form phosphatidylglycerol (PG). Last, cardiolipin synthase catalyzes the synthesis of cardiolipin by transferring a phosphatidyl group from a second CDP-diacylglycerol to PG. It requires a divalent metal cation cofactor. Newly synthesized cardiolipins undergo remodeling, a process carried out by the enzyme tafazzin. A mutated tafazzin gene disrupts this post-synthetic remodeling and causes Barth syndrome (BTHS), an X-linked human disease (PMID: 16973164). BTHS patients seem to lack acyl specificity and consequently, many potential cardiolipin species can exist (PMID: 16226238).

Reactions:
1. NADH + Dihydroxyacetone phosphate + Hydrogen Ion => NAD + Glycerol 3-phosphate; catalyst: Glycerol-3-phosphate dehydrogenase [NAD(+)], cytoplasmic (GPD1)
2. Isododecanoyl-CoA + Glycerol 3-phosphate => Coenzyme A + LPA(i-12:0/0:0); catalyst: Glycerol-3-phosphate acyltransferase 1, mitochondrial (GPAM)
3. LPA(i-12:0/0:0) + Isotridecanoyl-CoA => PA(i-12:0/i-13:0) + Coenzyme A; catalyst: 1-acyl-sn-glycerol-3-phosphate acyltransferase epsilon (AGPAT5)
4. PA(i-12:0/i-13:0) + Cytidine triphosphate => Pyrophosphate + CDP-DG(i-12:0/i-13:0); catalyst: Phosphatidate cytidylyltransferase 2 (CDS2); EC 2.7.7.41
5. CDP-DG(i-12:0/i-13:0) + Glycerol 3-phosphate => Cytidine monophosphate + PGP(i-12:0/i-13:0); catalyst: CDP-diacylglycerol--glycerol-3-phosphate 3-phosphatidyltransferase, mitochondrial (PGS1); EC 2.7.8.5
6. Water + PGP(i-12:0/i-13:0) => PG(i-12:0/i-13:0) + Phosphate; catalyst: Phosphatidylglycerophosphatase and protein-tyrosine phosphatase 1 (PTPMT1)
7. PG(i-12:0/i-13:0) + CDP-DG(i-15:0/i-19:0) => Cytidine monophosphate + CL(i-12:0/i-13:0/i-15:0/i-19:0); catalyst: Cardiolipin synthase (CRLS1)

Linked pathways:
Glycolysis via Dihydroxyacetone phosphate

Proteins:
Phosphatidate cytidylyltransferase 2 (CDS2, O95674); Cardiolipin synthase (CRLS1, Q9UJA2); CDP-diacylglycerol--glycerol-3-phosphate 3-phosphatidyltransferase, mitochondrial (PGS1, Q32NB8); Glycerol-3-phosphate acyltransferase 1, mitochondrial (GPAM, Q9HCL2); Glycerol-3-phosphate dehydrogenase [NAD(+)], cytoplasmic (GPD1, P21695); Phosphatidylglycerophosphatase and protein-tyrosine phosphatase 1 (PTPMT1, Q8WUK0); 1-acyl-sn-glycerol-3-phosphate acyltransferase epsilon (AGPAT5, Q9NUQ2)

Metabolites:
CDP-DG(i-12:0/i-13:0); CDP-DG(i-15:0/i-19:0); CL(i-12:0/i-13:0/i-15:0/i-19:0); Coenzyme A; Cytidine monophosphate; Cytidine triphosphate; Dihydroxyacetone phosphate; Glycerol 3-phosphate; Hydrogen Ion; Isododecanoyl-CoA; Isotridecanoyl-CoA; LPA(i-12:0/0:0); NAD; NADH; PA(i-12:0/i-13:0); PG(i-12:0/i-13:0); PGP(i-12:0/i-13:0); Phosphate; Pyrophosphate; Water

References:
PMID 16678169, PMID 21173190, PMID 22409430, PMID 18238778, PMID 16460752, PMID 24549054, PMID 7772607, PMID 14702039, PMID 17974005